Folate biosynthesis in an organism or community that the file does not name
Subsystem of iEbie (maureencarey/paradigm), a genome-scale metabolic model of an organism or community that the file does not name. It holds 5 reactions and 2 genes.
The model file names no subsystems; reactions are grouped by the subsystem or pathway that their identifiers have in BiGG, VMH, KEGG or MetaCyc, so a group may be only a fragment of its pathway.

1. Dihydrofolate:NAD+ oxidoreductase, EC 1.5.1.3
   Folate + H+ + NADH → 7,8-Dihydrofolate + NAD+  (cytoplasm)

2. 5,6,7,8-Tetrahydrofolate:NAD+ oxidoreductase, EC 1.5.1.3
   Folate + 2 H+ + 2 NADH → 2 NAD+ + 5,6,7,8-Tetrahydrofolate  (cytoplasm)

3. 5,6,7,8-Tetrahydrofolate:NADP+ oxidoreductase, EC 1.5.1.3
   Folate + 2 H+ + 2 NADPH → 2 NADP+ + 5,6,7,8-Tetrahydrofolate  (cytoplasm)

4. 2-Amino-4-hydroxy-6-(erythro-1,2,3-trihydroxypropyl) dihydropteridine triphosphate phosphohydrolase (alkaline optimum) Folate biosynthesis EC:3.1.3.1
   2-Amino-4-hydroxy-6-(erythro-1,2,3-trihydroxypropyl)dihydropteridine triphosphate + 3 H2O → Dihydroneopterin + 2 H+ + 3 Phosphate  (extracellular)
   Genes: EBI_23015 or EBI_25158

5. 2-Amino-4-hydroxy-6-(erythro-1,2,3-trihydroxypropyl) dihydropteridine triphosphate phosphohydrolase (alkaline optimum), EC 3.1.3.1
   2-Amino-4-hydroxy-6-(erythro-1,2,3-trihydroxypropyl)dihydropteridine triphosphate + 3 H2O → Dihydroneopterin + H+ + 3 Phosphate  (cytoplasm)
   Genes: EBI_23015 or EBI_25158

Genes: EBI_23015, EBI_25158